AGORA2 Pseudomonas fluorescens A506: Propanoate metabolism
Organism: Pseudomonas fluorescens A506
7 reactions and 16 genes.
Reactions are grouped by the subsystem they have in other AGORA2 strains.

1. Acetoacetyl Coenzyme A:Acetate Coa-Transferase, EC 6.2.1.16
   Acetoacetate + ATP + CoA → Acetoacetyl-CoA + AMP + Diphosphate  (cytoplasm)
   Genes: PFLA506_RS18005 or PFLA506_RS11865 or ((PFLA506_RS20445 or PFLA506_RS12400 or PFLA506_RS15295 or PFLA506_RS18250 or PFLA506_RS09235 or PFLA506_RS20440 or PFLA506_RS11305 or PFLA506_RS18005) and unknown gene)
   Rhea 16120; KEGG R01357; MetaNetX MNXR95136

2. Acetate Coenzyme A Ligase (ADP-Forming), EC 6.2.1.13
   ATP + CoA + Propionate → ADP + phosphate + Propanoyl-CoA  (cytoplasm)
   Genes: (PFLA506_RS22420 or PFLA506_RS20140) and unknown gene
   MetaNetX MNXR95221

3. 2-Methylcitrate Synthase, EC 2.3.3.5
   H2O + Oxaloacetate + Propanoyl-CoA → 2-methylcitrate(3-) + CoA + H+  (cytoplasm)
   Genes: PFLA506_RS19435
   Rhea 23783; KEGG R00931; MetaNetX MNXR101417

4. 2-methylcitrate dehydratase, EC 4.2.1.79
   2-methylcitrate(3-) → (Z)-but-2-ene-1,2,3-tricarboxylate + H2O  (cytoplasm)
   Genes: PFLA506_RS19420 or PFLA506_RS19430
   MetaNetX MNXR33677

5. 2-methylisocitrate dehydratase, EC 4.2.1.99
   (Z)-but-2-ene-1,2,3-tricarboxylate + H2O → (2S,3R)-3-hydroxybutane-1,2,3-tricarboxylate  (cytoplasm)

6. methylisocitrate lyase, EC 4.1.3.30
   (2S,3R)-3-hydroxybutane-1,2,3-tricarboxylate ⇌ Pyruvate + Succinate  (cytoplasm)
   Genes: PFLA506_RS19440
   MetaNetX MNXR3442

7. Phosphate acetyltransferase, EC 2.3.1.8
   phosphate + Propanoyl-CoA → CoA + Propanoyl phosphate  (cytoplasm)
   Genes: PFLA506_RS03730
   MetaNetX MNXR4501